A KEGG organism pathway
Organism: Sinorhizobium meliloti BL225C (Prokaryotes > Bacteria > Alphaproteobacteria > Sinorhizobium)
Derived from the reference map by orthology, which does not show that the pathway is active here.
Only part of this genome's gene assignments is listed here. (part 2 of 5)

## Reaction sequence 25 (genes listed for only part of it)
17) Octanoyl-CoA <=> trans-Oct-2-enoyl-CoA. Octanoyl-CoA + FAD <=> trans-Oct-2-enoyl-CoA + FADH2 (R03777, EC 1.3.8.7). Catalysed by acyl-CoA dehydrogenase: SinmeB_2075.
18) trans-Oct-2-enoyl-CoA <=> (S)-3-Hydroxyoctanoyl-CoA. (S)-3-Hydroxyoctanoyl-CoA <=> trans-Oct-2-enoyl-CoA + H2O (R04746, EC 4.2.1.17). Catalysed by enoyl-CoA hydratase: SinmeB_3473; 3-hydroxyacyl-CoA dehydrogenase / enoyl-CoA hydratase / 3-hydroxybutyryl-CoA epimerase: SinmeB_0152.
19) (S)-3-Hydroxyoctanoyl-CoA <=> 3-Oxooctanoyl-CoA. (S)-3-Hydroxyoctanoyl-CoA + NAD+ <=> 3-Oxooctanoyl-CoA + NADH + H+ (R04745, EC 1.1.1.35). Catalysed by 3-hydroxyacyl-CoA dehydrogenase / enoyl-CoA hydratase / 3-hydroxybutyryl-CoA epimerase: SinmeB_0152; 3-hydroxyacyl-CoA dehydrogenase: SinmeB_4689.
20) 3-Oxooctanoyl-CoA <=> Hexanoyl-CoA + Acetyl-CoA. Reaction R04747.
21) Hexanoyl-CoA <=> trans-Hex-2-enoyl-CoA. Hexanoyl-CoA + FAD <=> trans-Hex-2-enoyl-CoA + FADH2 (R04751, EC 1.3.8.7). Catalysed by acyl-CoA dehydrogenase: SinmeB_2075.
22) trans-Hex-2-enoyl-CoA <=> (S)-Hydroxyhexanoyl-CoA. (S)-Hydroxyhexanoyl-CoA <=> trans-Hex-2-enoyl-CoA + H2O (R04749, EC 4.2.1.17). Catalysed by enoyl-CoA hydratase: SinmeB_3473; 3-hydroxyacyl-CoA dehydrogenase / enoyl-CoA hydratase / 3-hydroxybutyryl-CoA epimerase: SinmeB_0152.
23) (S)-Hydroxyhexanoyl-CoA <=> 3-Oxohexanoyl-CoA. (S)-Hydroxyhexanoyl-CoA + NAD+ <=> 3-Oxohexanoyl-CoA + NADH + H+ (R04748, EC 1.1.1.35). Catalysed by 3-hydroxyacyl-CoA dehydrogenase / enoyl-CoA hydratase / 3-hydroxybutyryl-CoA epimerase: SinmeB_0152; 3-hydroxyacyl-CoA dehydrogenase: SinmeB_4689.
24) 3-Oxohexanoyl-CoA <=> Butanoyl-CoA + Acetyl-CoA. Acetyl-CoA + Butanoyl-CoA <=> CoA + 3-Oxohexanoyl-CoA (R01177, EC 2.3.1.9). Catalysed by acetyl-CoA C-acetyltransferase: SinmeB_0153, SinmeB_0498, SinmeB_1439, SinmeB_3034, SinmeB_6305.
25) Butanoyl-CoA <=> Crotonoyl-CoA. Butanoyl-CoA + FAD <=> FADH2 + Crotonoyl-CoA (R01175, EC 1.3.8.7). Catalysed by acyl-CoA dehydrogenase: SinmeB_2075.
26) Crotonoyl-CoA <=> (S)-3-Hydroxybutanoyl-CoA. (S)-3-Hydroxybutanoyl-CoA <=> Crotonoyl-CoA + H2O (R03026, EC 4.2.1.17). Catalysed by enoyl-CoA hydratase: SinmeB_3473; 3-hydroxyacyl-CoA dehydrogenase / enoyl-CoA hydratase / 3-hydroxybutyryl-CoA epimerase: SinmeB_0152.
27) (S)-3-Hydroxybutanoyl-CoA <=> Acetoacetyl-CoA. (S)-3-Hydroxybutanoyl-CoA + NAD+ <=> Acetoacetyl-CoA + NADH + H+ (R01975, EC 1.1.1.35). Catalysed by 3-hydroxyacyl-CoA dehydrogenase / enoyl-CoA hydratase / 3-hydroxybutyryl-CoA epimerase: SinmeB_0152; 3-hydroxyacyl-CoA dehydrogenase: SinmeB_4689.
28) Acetoacetyl-CoA <=> Acetyl-CoA. 2 Acetyl-CoA <=> CoA + Acetoacetyl-CoA (R00238, EC 2.3.1.9). Catalysed by acetyl-CoA C-acetyltransferase: SinmeB_0153, SinmeB_0498, SinmeB_1439, SinmeB_3034, SinmeB_6305.

## Reaction sequence 26 (genes listed for only part of it)
1) CO2 + D-Ribulose 1,5-bisphosphate <=> 3-Phospho-D-glycerate. D-Ribulose 1,5-bisphosphate + CO2 + H2O <=> 2 3-Phospho-D-glycerate (R00024, EC 4.1.1.39). Catalysed by ribulose-bisphosphate carboxylase large chain: SinmeB_4471.
2) 3-Phospho-D-glycerate <=> 3-Phospho-D-glyceroyl phosphate. Reaction R01512 (SinmeB_2597), as in step 4 of reaction sequence 3.
3) 3-Phospho-D-glyceroyl phosphate <=> D-Glyceraldehyde 3-phosphate. Reaction R01061 (SinmeB_2595), as in step 5 of reaction sequence 3.
4) D-Glyceraldehyde 3-phosphate <=> Glycerone phosphate. Reaction R01015 (SinmeB_1068), as in step 6 of reaction sequence 3.
5) D-Glyceraldehyde 3-phosphate + Glycerone phosphate <=> D-Fructose 1,6-bisphosphate. Reaction R01068 (SinmeB_2598, SinmeB_3805, SinmeB_4470), as in step 7 of reaction sequence 3.
6) D-Fructose 1,6-bisphosphate <=> D-Fructose 6-phosphate. Reaction R00762 (SinmeB_4467), as in step 8 of reaction sequence 3.
7) D-Fructose 6-phosphate + D-Glyceraldehyde 3-phosphate <=> D-Erythrose 4-phosphate + D-Xylulose 5-phosphate. Reaction R01067 (SinmeB_2594), as in step 1 of reaction sequence 7.
8) D-Erythrose 4-phosphate + Glycerone phosphate <=> Sedoheptulose 1,7-bisphosphate. Sedoheptulose 1,7-bisphosphate <=> Glycerone phosphate + D-Erythrose 4-phosphate (R01829, EC 4.1.2.13). Catalysed by fructose-bisphosphate aldolase, class I: SinmeB_2598; fructose-bisphosphate aldolase, class II: SinmeB_3805, SinmeB_4470.
9) From the product of step 7: D-Erythrose 4-phosphate + D-Fructose 6-phosphate <=> Sedoheptulose 7-phosphate + D-Glyceraldehyde 3-phosphate. Reaction R08575.
10) From the product of step 8: Sedoheptulose 1,7-bisphosphate <=> Sedoheptulose 7-phosphate. Reaction R01845.
11) Sedoheptulose 7-phosphate + D-Glyceraldehyde 3-phosphate <=> D-Ribose 5-phosphate + D-Xylulose 5-phosphate. Reaction R01641 (SinmeB_2594), as in step 3 of reaction sequence 7.
12) D-Ribose 5-phosphate <=> D-Ribulose 5-phosphate. Reaction R01056 (SinmeB_4303), as in step 5 of reaction sequence 7.
13) From the product of step 11: D-Xylulose 5-phosphate <=> D-Ribulose 5-phosphate. Reaction R01529 (SinmeB_1505, SinmeB_4474), as in step 4 of reaction sequence 7.
14) D-Ribulose 5-phosphate <=> D-Ribulose 1,5-bisphosphate. Reaction R01523.

## Reaction sequence 27 (genes listed for only part of it)
1) alpha-D-Glucose <=> alpha-D-Glucose 6-phosphate. Reaction R01786 (SinmeB_3266), as in step 1 of reaction sequence 13.
2) alpha-D-Glucose 6-phosphate <=> D-Fructose 6-phosphate (R13199, EC 5.3.1.9). Catalysed by glucose-6-phosphate isomerase: SinmeB_0118; glucose-6-phosphate isomerase, archaeal: SinmeB_2384, SinmeB_3523.
3) D-Fructose 6-phosphate <=> D-Fructose 1,6-bisphosphate. Reaction R00756 or R05805.
4) D-Fructose 1,6-bisphosphate <=> Glycerone phosphate + D-Glyceraldehyde 3-phosphate. Reaction R01068 (SinmeB_2598, SinmeB_3805, SinmeB_4470), as in step 7 of reaction sequence 3.
5) Glycerone phosphate <=> D-Glyceraldehyde 3-phosphate. Reaction R01015 (SinmeB_1068), as in step 6 of reaction sequence 3.
6) D-Glyceraldehyde 3-phosphate <=> 3-Phospho-D-glyceroyl phosphate. Reaction R01061 (SinmeB_2595), as in step 5 of reaction sequence 3.
7) 3-Phospho-D-glyceroyl phosphate <=> 3-Phospho-D-glycerate. Reaction R01512 (SinmeB_2597), as in step 4 of reaction sequence 3.
8) 3-Phospho-D-glycerate <=> 2-Phospho-D-glycerate. Reaction R01518 (SinmeB_3269), as in step 3 of reaction sequence 3.
9) 2-Phospho-D-glycerate <=> Phosphoenolpyruvate. Reaction R00658 (SinmeB_1073), as in step 2 of reaction sequence 3.
10) Phosphoenolpyruvate <=> Pyruvate. ATP + Pyruvate <=> ADP + Phosphoenolpyruvate (R00200, EC 2.7.1.40). Catalysed by pyruvate kinase: SinmeB_2620.

## Reaction sequence 28
1) ADP <=> dADP. dADP + Thioredoxin disulfide + H2O <=> Thioredoxin + ADP (R02017, EC 1.17.4.1). Catalysed by ribonucleoside-diphosphate reductase alpha chain: SinmeB_1223.
2) dADP <=> dATP. ATP + dADP <=> ADP + dATP (R01137, EC 2.7.4.6). Catalysed by nucleoside-diphosphate kinase: SinmeB_0790.
3) New starting compound: GDP <=> dGDP. dGDP + Thioredoxin disulfide + H2O <=> GDP + Thioredoxin (R02019, EC 1.17.4.1). Catalysed by ribonucleoside-diphosphate reductase alpha chain: SinmeB_1223.
4) dGDP <=> dGTP. ATP + dGDP <=> ADP + dGTP (R01857, EC 2.7.4.6). Catalysed by nucleoside-diphosphate kinase: SinmeB_0790.
5) New starting compound: CDP <=> dCDP. dCDP + Thioredoxin disulfide + H2O <=> Thioredoxin + CDP (R02024, EC 1.17.4.1). Catalysed by ribonucleoside-diphosphate reductase alpha chain: SinmeB_1223.
6) dCDP <=> dCTP. ATP + dCDP <=> ADP + dCTP (R02326, EC 2.7.4.6). Catalysed by nucleoside-diphosphate kinase: SinmeB_0790.
7) New starting compound: UDP <=> dUDP. dUDP + Thioredoxin disulfide + H2O <=> Thioredoxin + UDP (R02018, EC 1.17.4.1). Catalysed by ribonucleoside-diphosphate reductase alpha chain: SinmeB_1223.
8) dUDP <=> dUTP. ATP + dUDP <=> ADP + dUTP (R02331, EC 2.7.4.6). Catalysed by nucleoside-diphosphate kinase: SinmeB_0790.

## Reaction sequence 29 (genes listed for only part of it)
1) beta-D-Glucose 6-phosphate <=> D-Glucono-1,5-lactone 6-phosphate. Reaction R02736 or R10907.
2) D-Glucono-1,5-lactone 6-phosphate <=> 6-Phospho-D-gluconate. D-Glucono-1,5-lactone 6-phosphate + H2O <=> 6-Phospho-D-gluconate (R02035, EC 3.1.1.31). Catalysed by 6-phosphogluconolactonase: SinmeB_0310.
3) 6-Phospho-D-gluconate <=> D-Ribulose 5-phosphate. Reaction R01528 or R10221.
4) D-Ribulose 5-phosphate <=> D-Xylulose 5-phosphate. Reaction R01529 (SinmeB_1505, SinmeB_4474), as in step 4 of reaction sequence 7.
5) From the product of step 3: D-Ribulose 5-phosphate <=> D-Ribose 5-phosphate. Reaction R01056 (SinmeB_4303), as in step 5 of reaction sequence 7.
6) D-Ribose 5-phosphate + D-Xylulose 5-phosphate <=> Sedoheptulose 7-phosphate + D-Glyceraldehyde 3-phosphate. Reaction R01641 (SinmeB_2594), as in step 3 of reaction sequence 7.
7) Sedoheptulose 7-phosphate + D-Glyceraldehyde 3-phosphate <=> D-Erythrose 4-phosphate + D-Fructose 6-phosphate. Reaction R08575.
8) D-Erythrose 4-phosphate + D-Xylulose 5-phosphate <=> D-Fructose 6-phosphate + D-Glyceraldehyde 3-phosphate. Reaction R01067 (SinmeB_2594), as in step 1 of reaction sequence 7.
9) D-Fructose 6-phosphate <=> alpha-D-Glucose 6-phosphate. Reaction R13199 (SinmeB_0118, SinmeB_2384, SinmeB_3523), as in step 2 of reaction sequence 27.
10) alpha-D-Glucose 6-phosphate <=> beta-D-Glucose 6-phosphate (R02739, EC 5.3.1.9). Catalysed by glucose-6-phosphate isomerase: SinmeB_0118; glucose-6-phosphate isomerase, archaeal: SinmeB_2384, SinmeB_3523.

## Reaction sequence 30
1) L-Glutamine <=> Carbamoyl phosphate. 2 ATP + L-Glutamine + HCO3- + H2O <=> 2 ADP + Orthophosphate + L-Glutamate + Carbamoyl phosphate (R00575, EC 6.3.5.5). Catalysed by carbamoyl-phosphate synthase large subunit: SinmeB_1244, SinmeB_3928; carbamoyl-phosphate synthase small subunit: SinmeB_2148.
2) Carbamoyl phosphate <=> N-Carbamoyl-L-aspartate. Carbamoyl phosphate + L-Aspartate <=> Orthophosphate + N-Carbamoyl-L-aspartate (R01397, EC 2.1.3.2). Catalysed by aspartate carbamoyltransferase catalytic subunit: SinmeB_0931.
3) N-Carbamoyl-L-aspartate <=> (S)-Dihydroorotate. (S)-Dihydroorotate + H2O <=> N-Carbamoyl-L-aspartate (R01993, EC 3.5.2.3). Catalysed by dihydroorotase: SinmeB_0115, SinmeB_0930.
4) (S)-Dihydroorotate <=> Orotate. (S)-Dihydroorotate + Quinone <=> Orotate + Hydroquinone (R01868, EC 1.3.5.2). Catalysed by dihydroorotate dehydrogenase: SinmeB_0168.
5) Orotate + 5-Phospho-alpha-D-ribose 1-diphosphate <=> Orotidine 5'-phosphate. Orotidine 5'-phosphate + Diphosphate <=> Orotate + 5-Phospho-alpha-D-ribose 1-diphosphate (R01870, EC 2.4.2.10). Catalysed by orotate phosphoribosyltransferase: SinmeB_0116.
6) Orotidine 5'-phosphate <=> UMP. Orotidine 5'-phosphate <=> UMP + CO2 (R00965, EC 4.1.1.23). Catalysed by orotidine-5'-phosphate decarboxylase: SinmeB_3438.

## Reaction sequence 31 (genes listed for only part of it)
1) Malonyl-[acyl-carrier protein] <=> Malonyl-[acp] methyl ester. Reaction R09543.
2) Malonyl-[acp] methyl ester <=> 3-Ketoglutaryl-[acp] methyl ester. Malonyl-[acp] methyl ester + Malonyl-[acyl-carrier protein] <=> 3-Ketoglutaryl-[acp] methyl ester + CO2 + Acyl-carrier protein (R10115, EC 2.3.1.179). Catalysed by 3-oxoacyl-[acyl-carrier-protein] synthase II: SinmeB_1751.
3) 3-Ketoglutaryl-[acp] methyl ester <=> 3-Hydroxyglutaryl-[acp] methyl ester. 3-Ketoglutaryl-[acp] methyl ester + NADPH + H+ <=> 3-Hydroxyglutaryl-[acp] methyl ester + NADP+ (R10116, EC 1.1.1.100). Catalysed by 3-oxoacyl-[acyl-carrier protein] reductase: SinmeB_3709, SinmeB_5415.
4) 3-Hydroxyglutaryl-[acp] methyl ester <=> Enoylglutaryl-[acp] methyl ester. 3-Hydroxyglutaryl-[acp] methyl ester <=> Enoylglutaryl-[acp] methyl ester + H2O (R10117, EC 4.2.1.59). Catalysed by 3-hydroxyacyl-[acyl-carrier-protein] dehydratase: SinmeB_1753.
5) Enoylglutaryl-[acp] methyl ester <=> Glutaryl-[acp] methyl ester. Reaction R10118.
6) Glutaryl-[acp] methyl ester <=> 3-Ketopimeloyl-[acp] methyl ester. Glutaryl-[acp] methyl ester + Malonyl-[acyl-carrier protein] <=> 3-Ketopimeloyl-[acp] methyl ester + CO2 + Acyl-carrier protein (R10119, EC 2.3.1.179). Catalysed by 3-oxoacyl-[acyl-carrier-protein] synthase II: SinmeB_1751.
7) 3-Ketopimeloyl-[acp] methyl ester <=> 3-Hydroxypimeloyl-[acp] methyl ester. 3-Ketopimeloyl-[acp] methyl ester + NADPH + H+ <=> 3-Hydroxypimeloyl-[acp] methyl ester + NADP+ (R10120, EC 1.1.1.100). Catalysed by 3-oxoacyl-[acyl-carrier protein] reductase: SinmeB_3709, SinmeB_5415.
8) 3-Hydroxypimeloyl-[acp] methyl ester <=> Enoylpimeloyl-[acp] methyl ester. 3-Hydroxypimeloyl-[acp] methyl ester <=> Enoylpimeloyl-[acp] methyl ester + H2O (R10121, EC 4.2.1.59). Catalysed by 3-hydroxyacyl-[acyl-carrier-protein] dehydratase: SinmeB_1753.
9) Enoylpimeloyl-[acp] methyl ester <=> Pimeloyl-[acyl-carrier protein] methyl ester. Reaction R10122.
10) Pimeloyl-[acyl-carrier protein] methyl ester <=> Pimeloyl-[acyl-carrier protein]. Reaction R09725.

## Reaction sequence 32
1) UDP <=> dUDP. Reaction R02018 (SinmeB_1223), as in step 7 of reaction sequence 28.
2) dUDP <=> dUTP. Reaction R02331 (SinmeB_0790), as in step 8 of reaction sequence 28.
3) dUTP <=> dUMP. dUTP + H2O <=> dUMP + Diphosphate (R02100, EC 3.6.1.23). Catalysed by dUTP diphosphatase: SinmeB_3451.
4) dUMP <=> dTMP. dUMP + 5,10-Methylenetetrahydrofolate <=> Dihydrofolate + dTMP (R02101, EC 2.1.1.45). Catalysed by thymidylate synthase: SinmeB_1949.
5) dTMP <=> dTDP. ATP + dTMP <=> ADP + dTDP (R02094, EC 2.7.4.9). Catalysed by dTMP kinase: SinmeB_1278.
6) dTDP <=> dTTP. ATP + dTDP <=> ADP + dTTP (R02093, EC 2.7.4.6). Catalysed by nucleoside-diphosphate kinase: SinmeB_0790.

## Reaction sequence 33 (genes listed for only part of it)
1) AMP <=> IMP. Reaction R00181.
2) IMP <=> Inosine. IMP + H2O <=> Inosine + Orthophosphate (R01126, EC 3.1.3.5). Catalysed by 5'/3'-nucleotidase: SinmeB_1165; 5'-nucleotidase / UDP-sugar diphosphatase: SinmeB_2633.
3) From the substrate of step 1: AMP <=> Adenosine. AMP + H2O <=> Adenosine + Orthophosphate (R00183, EC 3.1.3.5). Catalysed by 5'/3'-nucleotidase: SinmeB_1165; 5'-nucleotidase / UDP-sugar diphosphatase: SinmeB_2633.
4) Adenosine <=> Inosine. Reaction R01560.
5) Inosine <=> Hypoxanthine. Inosine + Orthophosphate <=> Hypoxanthine + alpha-D-Ribose 1-phosphate (R01863, EC 2.4.2.1). Catalysed by purine-nucleoside phosphorylase: SinmeB_3237.
6) Hypoxanthine <=> Xanthine. Hypoxanthine + NAD+ + H2O <=> Xanthine + NADH + H+ (R01768, EC 1.17.1.4). Catalysed by xanthine dehydrogenase YagR molybdenum-binding subunit: SinmeB_3751, SinmeB_5361; xanthine dehydrogenase YagS FAD-binding subunit: SinmeB_3752, SinmeB_4278; xanthine dehydrogenase YagT iron-sulfur-binding subunit: SinmeB_3673, SinmeB_4277, SinmeB_5359.
7) Xanthine <=> Urate. Reaction R02103 (SinmeB_3751, SinmeB_5361, SinmeB_3752, SinmeB_4278, SinmeB_3673, SinmeB_4277, SinmeB_5359), as in step 1 of reaction sequence 8.

## Reaction sequence 34 (genes listed for only part of it)
1) L-Glutamate <=> 4-Aminobutanoate. Reaction R00261.
2) 4-Aminobutanoate <=> Succinate semialdehyde. 4-Aminobutanoate + Pyruvate <=> Succinate semialdehyde + L-Alanine (R10178, EC 2.6.1.96). Catalysed by 4-aminobutyrate---pyruvate transaminase: SinmeB_4295.
3) Succinate semialdehyde <=> Succinate. Succinate semialdehyde + NAD+ + H2O <=> Succinate + NADH + H+ (R00713, EC 1.2.1.16). Catalysed by succinate-semialdehyde dehydrogenase / glutarate-semialdehyde dehydrogenase: SinmeB_3121, SinmeB_3812, SinmeB_4296, SinmeB_5061, SinmeB_5544, SinmeB_6010. Alternatively: Succinate semialdehyde + NADP+ + H2O <=> Succinate + NADPH + H+ (R00714, EC 1.2.1.16, 1.2.1.79). Catalysed by succinate-semialdehyde dehydrogenase / glutarate-semialdehyde dehydrogenase: SinmeB_3121, SinmeB_3812, SinmeB_4296, SinmeB_5061, SinmeB_5544, SinmeB_6010.

## Reaction sequence 35 (genes listed for only part of it)
1) IMP <=> Xanthosine 5'-phosphate. Reaction R01130.
2) Xanthosine 5'-phosphate <=> GMP. ATP + Xanthosine 5'-phosphate + Ammonia <=> AMP + Diphosphate + GMP (R01230, EC 6.3.5.2). Catalysed by GMP synthase (glutamine-hydrolysing): SinmeB_2911, SinmeB_3420. Alternatively: ATP + Xanthosine 5'-phosphate + L-Glutamine + H2O <=> AMP + Diphosphate + GMP + L-Glutamate (R01231, EC 6.3.5.2). Catalysed by GMP synthase (glutamine-hydrolysing): SinmeB_2911, SinmeB_3420.
3) GMP <=> GDP. Reaction R00332.
4) GDP <=> GTP. ATP + GDP <=> ADP + GTP (R00330, EC 2.7.4.6). Catalysed by nucleoside-diphosphate kinase: SinmeB_0790.

## Reaction sequence 36 (genes listed for only part of it)
1) D-Glucuronate <=> D-Fructuronate (R01482, EC 5.3.1.12). Catalysed by glucuronate isomerase: SinmeB_3737.
2) D-Fructuronate <=> D-Mannonate. D-Mannonate + NAD+ <=> D-Fructuronate + NADH + H+ (R02454, EC 1.1.1.57). Catalysed by fructuronate reductase: SinmeB_4786.
3) D-Mannonate <=> 2-Dehydro-3-deoxy-D-gluconate. D-Mannonate <=> 2-Dehydro-3-deoxy-D-gluconate + H2O (R05606, EC 4.2.1.8). Catalysed by mannonate dehydratase: SinmeB_4234.
4) 2-Dehydro-3-deoxy-D-gluconate <=> 2-Dehydro-3-deoxy-6-phospho-D-gluconate. Reaction R01541.
5) 2-Dehydro-3-deoxy-6-phospho-D-gluconate <=> Pyruvate + D-Glyceraldehyde 3-phosphate. Reaction R05605.

## Reaction sequence 37 (genes listed for only part of it)
1) L-Tyrosine <=> 3-(4-Hydroxyphenyl)pyruvate. L-Tyrosine + 2-Oxoglutarate <=> 3-(4-Hydroxyphenyl)pyruvate + L-Glutamate (R00734, EC 2.6.1.1, 2.6.1.57). Catalysed by aspartate aminotransferase: SinmeB_3058; aromatic-amino-acid transaminase: SinmeB_3413.
2) 3-(4-Hydroxyphenyl)pyruvate <=> Homogentisate. Reaction R02521.
3) Homogentisate <=> 4-Maleylacetoacetate. Homogentisate + Oxygen <=> 4-Maleylacetoacetate (R02519, EC 1.13.11.5). Catalysed by homogentisate 1,2-dioxygenase: SinmeB_2769.
4) 4-Maleylacetoacetate <=> 4-Fumarylacetoacetate. Reaction R03181.
5) 4-Fumarylacetoacetate <=> Acetoacetate + Fumarate. Acetoacetate + Fumarate <=> 4-Fumarylacetoacetate + H2O (R01364, EC 3.7.1.2). Catalysed by fumarylacetoacetate (FAA) hydrolase: SinmeB_2768.

## Reaction sequence 38 (genes listed for only part of it)
1) Hydroxyproline <=> cis-4-Hydroxy-D-proline (R03296, EC 5.1.1.8). Catalysed by 4-hydroxyproline epimerase: SinmeB_4402.
2) cis-4-Hydroxy-D-proline <=> 1-Pyrroline-4-hydroxy-2-carboxylate. Reaction R11428.
3) 1-Pyrroline-4-hydroxy-2-carboxylate <=> 2,5-Dioxopentanoate. 1-Pyrroline-4-hydroxy-2-carboxylate + H2O <=> 2,5-Dioxopentanoate + Ammonia (R02280, EC 3.5.4.22). Catalysed by 1-pyrroline-4-hydroxy-2-carboxylate deaminase: SinmeB_4411.
4) 2,5-Dioxopentanoate <=> 2-Oxoglutarate. 2,5-Dioxopentanoate + NADP+ + H2O <=> 2-Oxoglutarate + NADPH + H+ (R00264, EC 1.2.1.26, 1.2.1.3). Catalysed by aldehyde dehydrogenase (NAD+): SinmeB_2333, SinmeB_3859, SinmeB_5059; 2,5-dioxopentanoate dehydrogenase: SinmeB_4408.

## Reaction sequence 39 (genes listed for only part of it)
1) D-Glucose 1-phosphate <=> CDP-glucose. CTP + D-Glucose 1-phosphate <=> Diphosphate + CDP-glucose (R00956, EC 2.7.7.33). Catalysed by glucose-1-phosphate cytidylyltransferase: SinmeB_4014, SinmeB_4981.
2) CDP-glucose <=> CDP-4-dehydro-6-deoxy-D-glucose. CDP-glucose <=> CDP-4-dehydro-6-deoxy-D-glucose + H2O (R02426, EC 4.2.1.45). Catalysed by CDP-glucose 4,6-dehydratase: SinmeB_4980.
3) CDP-4-dehydro-6-deoxy-D-glucose <=> CDP-4-dehydro-3,6-dideoxy-D-glucose. Reaction R03391 or R03392.
4) CDP-4-dehydro-3,6-dideoxy-D-glucose <=> CDP-3,6-dideoxy-D-glucose. Reaction R04265.
5) CDP-3,6-dideoxy-D-glucose <=> CDP-3,6-dideoxy-D-mannose (R04266, EC 5.1.3.10). Catalysed by CDP-paratose 2-epimerase: SinmeB_4426.

## Reaction sequence 40 (genes listed for only part of it)
1) Ammonia <=> L-Glutamine. ATP + L-Glutamate + Ammonia <=> ADP + Orthophosphate + L-Glutamine (R00253, EC 6.3.1.2). Catalysed by glutamine synthetase: SinmeB_0313, SinmeB_1384, SinmeB_2037, SinmeB_2409.
2) L-Glutamine <=> Carbamoyl phosphate. Reaction R00575 (SinmeB_1244, SinmeB_3928, SinmeB_2148), as in step 1 of reaction sequence 30.
3) Carbamoyl phosphate <=> L-Citrulline. Reaction R01398.
4) L-Citrulline <=> N-(L-Arginino)succinate. Reaction R01954.
5) N-(L-Arginino)succinate <=> L-Arginine. N-(L-Arginino)succinate <=> Fumarate + L-Arginine (R01086, EC 4.3.2.1). Catalysed by argininosuccinate lyase: SinmeB_2478.
6) L-Arginine <=> CO2 + Ammonia. Reaction R13308.

## Reaction sequence 41 (genes listed for only part of it)
1) 3-Phospho-D-glycerate <=> 3-Phosphonooxypyruvate. 3-Phospho-D-glycerate + NAD+ <=> 3-Phosphonooxypyruvate + NADH + H+ (R01513, EC 1.1.1.95). Catalysed by D-3-phosphoglycerate dehydrogenase / 2-oxoglutarate reductase: SinmeB_2561, SinmeB_6244.
2) 3-Phosphonooxypyruvate <=> O-Phospho-L-serine. O-Phospho-L-serine + 2-Oxoglutarate <=> 3-Phosphonooxypyruvate + L-Glutamate (R04173, EC 2.6.1.52). Catalysed by phosphoserine aminotransferase: SinmeB_2562.
3) O-Phospho-L-serine <=> L-Serine. Reaction R00582.

## Reaction sequence 42 (genes listed for only part of it)
1) Dimethylallyl diphosphate + Isopentenyl diphosphate <=> Geranyl diphosphate. Dimethylallyl diphosphate + Isopentenyl diphosphate <=> Diphosphate + Geranyl diphosphate (R01658, EC 2.5.1.1). Catalysed by farnesyl diphosphate synthase: SinmeB_3039.
2) Geranyl diphosphate + Isopentenyl diphosphate <=> trans,trans-Farnesyl diphosphate. Geranyl diphosphate + Isopentenyl diphosphate <=> Diphosphate + trans,trans-Farnesyl diphosphate (R02003, EC 2.5.1.10). Catalysed by farnesyl diphosphate synthase: SinmeB_3039.
3) trans,trans-Farnesyl diphosphate + Isopentenyl diphosphate <=> Geranylgeranyl diphosphate. Reaction R02061.

## Reaction sequence 43
1) Starch <=> D-Glucose 1-phosphate. Starch + Orthophosphate <=> Amylose + D-Glucose 1-phosphate (R02111, EC 2.4.1.1). Catalysed by glycogen phosphorylase: SinmeB_2672.
2) D-Glucose 1-phosphate <=> D-Glucose 6-phosphate (R08639, EC 5.4.2.2). Catalysed by phosphoglucomutase: SinmeB_2676; phosphomannomutase / phosphoglucomutase: SinmeB_3994.

## Reaction sequence 44 (genes listed for only part of it)
1) D-Fructose 6-phosphate <=> D-Mannose 6-phosphate. D-Mannose 6-phosphate <=> D-Fructose 6-phosphate (R00772, EC 5.3.1.8). Catalysed by mannose-6-phosphate isomerase: SinmeB_2809.
2) D-Mannose 6-phosphate <=> D-Mannose 1-phosphate (R01818, EC 5.4.2.8). Catalysed by phosphomannomutase / phosphoglucomutase: SinmeB_3994.
3) D-Mannose 1-phosphate <=> GDP-mannose. Reaction R00885.

## Further reactions
  Acetyl-CoA <=> Malonyl-CoA. ATP + Acetyl-CoA + HCO3- <=> ADP + Orthophosphate + Malonyl-CoA (R00742, EC 6.4.1.2). Catalysed by acetyl-CoA carboxylase carboxyl transferase subunit alpha: SinmeB_2514; acetyl-CoA carboxylase carboxyl transferase subunit beta: SinmeB_3136.
  3-Hydroxypropionyl-CoA <=> Propenoyl-CoA. 3-Hydroxypropionyl-CoA <=> Propenoyl-CoA + H2O (R03045, EC 4.2.1.17). Catalysed by enoyl-CoA hydratase: SinmeB_3473; 3-hydroxyacyl-CoA dehydrogenase / enoyl-CoA hydratase / 3-hydroxybutyryl-CoA epimerase: SinmeB_0152.
  Propanoyl-CoA <=> (S)-Methylmalonyl-CoA. ATP + Propanoyl-CoA + HCO3- <=> ADP + Orthophosphate + (S)-Methylmalonyl-CoA (R01859, EC 6.4.1.3). Catalysed by propionyl-CoA carboxylase alpha subunit: SinmeB_4779; propionyl-CoA carboxylase beta subunit: SinmeB_4780.
  2-Oxoglutarate <=> L-Glutamate. L-Glutamate + NADP+ + H2O <=> 2-Oxoglutarate + Ammonia + NADPH + H+ (R00248, EC 1.4.1.13). Catalysed by glutamate synthase (NADPH) large chain: SinmeB_2642.
  5'-Methylthioadenosine <=> 5-Methylthio-D-ribose. 5'-Methylthioadenosine + H2O <=> Adenine + 5-Methylthio-D-ribose (R01401, EC 3.2.2.9). Catalysed by adenosylhomocysteine nucleosidase: SinmeB_3421.
  4-Methylthio-2-oxobutanoic acid <=> L-Methionine. 4-Methylthio-2-oxobutanoic acid + L-Glutamate <=> L-Methionine + 2-Oxoglutarate (R07396, EC 2.6.1.57). Catalysed by aromatic-amino-acid transaminase: SinmeB_3413.
  5'-Phosphoribosyl-N-formylglycinamide <=> 2-(Formamido)-N1-(5'-phosphoribosyl)acetamidine. ATP + 5'-Phosphoribosyl-N-formylglycinamide + L-Glutamine + H2O <=> ADP + Orthophosphate + 2-(Formamido)-N1-(5'-phosphoribosyl)acetamidine + L-Glutamate (R04463, EC 6.3.5.3). Catalysed by phosphoribosylformylglycinamidine synthase subunit PurS: SinmeB_1522; phosphoribosylformylglycinamidine synthase subunit PurQ / glutaminase: SinmeB_1523.
  1-(5'-Phosphoribosyl)-5-amino-4-(N-succinocarboxamide)-imidazole <=> 1-(5'-Phosphoribosyl)-5-amino-4-imidazolecarboxamide. 1-(5'-Phosphoribosyl)-5-amino-4-(N-succinocarboxamide)-imidazole <=> Fumarate + 1-(5'-Phosphoribosyl)-5-amino-4-imidazolecarboxamide (R04559, EC 4.3.2.2). Catalysed by adenylosuccinate lyase: SinmeB_1508.
  Geranylgeranyl diphosphate <=> Prephytoene diphosphate. 2 Geranylgeranyl diphosphate <=> Diphosphate + Prephytoene diphosphate (R02065, EC 2.5.1.32). Catalysed by 15-cis-phytoene synthase: SinmeB_1173.
  Prephytoene diphosphate <=> 15-cis-Phytoene. Prephytoene diphosphate <=> Diphosphate + 15-cis-Phytoene (R04218, EC 2.5.1.32). Catalysed by 15-cis-phytoene synthase: SinmeB_1173.
  Pyruvate <=> (S)-2-Acetolactate. (S)-2-Acetolactate + CO2 <=> 2 Pyruvate (R00226, EC 2.2.1.6). Catalysed by acetolactate synthase I/II/III large subunit: SinmeB_1935.
  3-Methyl-2-oxobutanoic acid <=> L-Valine. L-Valine + 2-Oxoglutarate <=> 3-Methyl-2-oxobutanoic acid + L-Glutamate (R01214, EC 2.6.1.42). Catalysed by branched-chain amino acid aminotransferase: SinmeB_0585, SinmeB_3325.
  5-Oxopentanoate <=> Glutarate. 5-Oxopentanoate + NAD+ + H2O <=> Glutarate + NADH + H+ (R02401, EC 1.2.1.20). Catalysed by succinate-semialdehyde dehydrogenase / glutarate-semialdehyde dehydrogenase: SinmeB_3121, SinmeB_3812, SinmeB_4296, SinmeB_5061, SinmeB_5544, SinmeB_6010.
  (S)-2-Hydroxyglutarate <=> 2-Oxoglutarate. (S)-2-Hydroxyglutarate + Quinone <=> 2-Oxoglutarate + Hydroquinone (R12217, EC 1.1.5.13). Catalysed by (S)-2-hydroxyglutarate dehydrogenase: SinmeB_4564.
  Glutarate <=> Glutaryl-CoA. Glutarate + Succinyl-CoA <=> Glutaryl-CoA + Succinate (R13035, EC 2.8.3.-). Catalysed by glutaryl-CoA transferase: SinmeB_3815.
  Glutaryl-CoA <=> Crotonoyl-CoA. Glutaryl-CoA + Electron-transferring flavoprotein <=> Crotonoyl-CoA + Reduced electron-transferring flavoprotein + CO2 (R02488, EC 1.3.8.6). Catalysed by glutaryl-CoA dehydrogenase: SinmeB_3816.
  D-Lysine <=> 6-Amino-2-oxohexanoate (R13034). Catalysed by D-lysine oxidase: SinmeB_0352.
  Delta1-Piperideine-2-carboxylate <=> L-Pipecolate. L-Pipecolate + NADP+ <=> Delta1-Piperideine-2-carboxylate + NADPH + H+ (R02203, EC 1.5.1.21). Catalysed by delta1-piperideine-2-carboxylate reductase: SinmeB_4409.
  L-Pipecolate <=> (S)-2,3,4,5-Tetrahydropyridine-2-carboxylate. (S)-2,3,4,5-Tetrahydropyridine-2-carboxylate <=> L-Pipecolate (R08414). Catalysed by L-pipecolate oxidase: SinmeB_2033.
  L-2-Aminoadipate 6-semialdehyde <=> L-2-Aminoadipate (R13037). Catalysed by L-aminoadipate-semialdehyde dehydrogenase: SinmeB_3057.
  2-Oxoadipate <=> (R)-2-Hydroxyglutarate. 2-Oxoadipate + Oxygen <=> (R)-2-Hydroxyglutarate + CO2 (R13011, EC 1.13.11.93). Catalysed by 2-oxoadipate dioxygenase/decarboxylase: SinmeB_3055.
  Precorrin 5 <=> Precorrin 6X. Precorrin 6X + Acetate + S-Adenosyl-L-homocysteine <=> Precorrin 5 + S-Adenosyl-L-methionine + H2O (R05219, EC 2.1.1.152). Catalysed by precorrin-6A synthase: SinmeB_2754.
  Hydrogenobyrinate a,c diamide <=> Cob(II)yrinate a,c diamide. Hydrogenobyrinate a,c diamide + Cobalt ion + ATP + H2O <=> Cob(II)yrinate a,c diamide + Orthophosphate + ADP + H+ (R05227, EC 6.6.1.2). Catalysed by cobaltochelatase CobN: SinmeB_1770; cobaltochelatase CobS: SinmeB_2504.
  5-(5-Phospho-D-ribosylaminoformimino)-1-(5-phosphoribosyl)-imidazole-4-carboxamide <=> N-(5'-Phospho-D-1'-ribulosylformimino)-5-amino-1-(5''-phospho-D-ribosyl)-4-imidazolecarboxamide (R04640, EC 5.3.1.16). Catalysed by phosphoribosylformimino-5-aminoimidazole carboxamide ribotide isomerase: SinmeB_3158.
  L-Histidinol phosphate <=> L-Histidinol. L-Histidinol phosphate + H2O <=> L-Histidinol + Orthophosphate (R03013, EC 3.1.3.15). Catalysed by histidinol-phosphatase: SinmeB_2654, SinmeB_6461.
  L-Serine <=> Hydroxypyruvate. L-Serine + Glyoxylate <=> Hydroxypyruvate + Glycine (R00588, EC 2.6.1.45). Catalysed by alanine-glyoxylate transaminase / serine-glyoxylate transaminase / serine-pyruvate transaminase: SinmeB_6328.
  D-Glycerate <=> 2-Phospho-D-glycerate. D-Glycerate + ATP <=> 2-Phospho-D-glycerate + ADP (R08572, EC 2.7.1.165). Catalysed by glycerate 2-kinase: SinmeB_3061, SinmeB_4842, SinmeB_6280.
  UDP-3-O-(3-hydroxytetradecanoyl)-D-glucosamine <=> UDP-2,3-bis(3-hydroxytetradecanoyl)glucosamine. UDP-3-O-(3-hydroxytetradecanoyl)-D-glucosamine + (3R)-3-Hydroxytetradecanoyl-[acyl-carrier protein] <=> UDP-2,3-bis(3-hydroxytetradecanoyl)glucosamine + Acyl-carrier protein (R04550, EC 2.3.1.191). Catalysed by UDP-3-O-[3-hydroxymyristoyl] glucosamine N-acyltransferase: SinmeB_1134.
  UDP-2,3-bis(3-hydroxytetradecanoyl)glucosamine + Lipid X <=> Lipid A disaccharide. UDP-2,3-bis(3-hydroxytetradecanoyl)glucosamine + Lipid X <=> UDP + Lipid A disaccharide (R04606, EC 2.4.1.182). Catalysed by lipid-A-disaccharide synthase: SinmeB_1138.
  2,3,2'3'-Tetrakis(3-hydroxytetradecanoyl)-D-glucosaminyl-1,6-beta-D-glucosamine 1,4'-bisphosphate <=> 3-Deoxy-D-manno-octulosonyl-lipid IV(A). 2,3,2'3'-Tetrakis(3-hydroxytetradecanoyl)-D-glucosaminyl-1,6-beta-D-glucosamine 1,4'-bisphosphate + CMP-3-deoxy-D-manno-octulosonate <=> 3-Deoxy-D-manno-octulosonyl-lipid IV(A) + CMP (R04658, EC 2.4.99.12). Catalysed by 3-deoxy-D-manno-octulosonic-acid transferase: SinmeB_0423.
  3-Deoxy-D-manno-octulosonyl-lipid IV(A) <=> KDO2-lipid IVA. 3-Deoxy-D-manno-octulosonyl-lipid IV(A) + CMP-3-deoxy-D-manno-octulosonate <=> KDO2-lipid IVA + CMP (R05074, EC 2.4.99.13). Catalysed by 3-deoxy-D-manno-octulosonic-acid transferase: SinmeB_0423.

Name of this pathway: Metabolic pathways - Sinorhizobium meliloti BL225C
KEGG pathway smq01100
